Amino sugar and nucleotide sugar metabolism in an organism or community that the file does not name
Subsystem of bin38_SPAdes_re-assembly_contigs.fa_assembly.RAST.mdl (vicru93/Community-scale-metabolic-modelling-in-AD), a genome-scale metabolic model of an organism or community that the file does not name. It holds 8 reactions and 21 genes.
The model file names no subsystems; reactions are grouped by the subsystem or pathway that their identifiers have in BiGG, VMH, KEGG or MetaCyc, so a group may be only a fragment of its pathway.

1. N-Acetyl-D-glucosamine-6-phosphate amidohydrolase, EC 3.5.1.25
   H2O + N-Acetyl-D-glucosamine 6-phosphate ⇌ Acetate + D-Glucosamine phosphate  (cytosol)
   Genes: bin38_SPAdes_re-assembly_contigs.fa_assembly.RAST.CDS.1016 and bin38_SPAdes_re-assembly_contigs.fa_assembly.RAST.CDS.1945_mRNA and bin38_SPAdes_re-assembly_contigs.fa_assembly.RAST.CDS.147 and bin38_SPAdes_re-assembly_contigs.fa_assembly.RAST.CDS.1945 and bin38_SPAdes_re-assembly_contigs.fa_assembly.RAST.CDS.1016_mRNA and bin38_SPAdes_re-assembly_contigs.fa_assembly.RAST.CDS.147_mRNA
   Rhea 22939, 22937; KEGG R02059; MetaNetX MNXR95528

2. D-glucosamine-6-phosphate aminohydrolase (ketol isomerizing), EC 3.5.99.6
   H2O + D-Glucosamine phosphate → NH3 + D-fructose-6-phosphate  (cytosol)
   Genes: bin38_SPAdes_re-assembly_contigs.fa_assembly.RAST.CDS.1068_mRNA and bin38_SPAdes_re-assembly_contigs.fa_assembly.RAST.CDS.1068 and bin38_SPAdes_re-assembly_contigs.fa_assembly.RAST.CDS.609 and bin38_SPAdes_re-assembly_contigs.fa_assembly.RAST.CDS.609_mRNA
   KEGG R00765; MetaNetX MNXR138459

3. D-Glucosamine 1-phosphate 1,6-phosphomutase, EC 5.4.2.10
   D-Glucosamine1-phosphate ⇌ D-Glucosamine phosphate  (cytosol)
   Genes: bin38_SPAdes_re-assembly_contigs.fa_assembly.RAST.CDS.1118
   Rhea 23427; KEGG R02060; MetaNetX MNXR102526

4. UDP-N-acetylmuramate:NADP+ oxidoreductase, EC 1.1.1.158, 1.3.1.98
   NADP + UDP-MurNAc ⇌ NADPH + H+ + UDP-N-acetylglucosamine enolpyruvate  (cytosol)
   Genes: (bin38_SPAdes_re-assembly_contigs.fa_assembly.RAST.CDS.1843 and bin38_SPAdes_re-assembly_contigs.fa_assembly.RAST.CDS.1843_mRNA and bin38_SPAdes_re-assembly_contigs.fa_assembly.RAST.CDS.1175_mRNA and bin38_SPAdes_re-assembly_contigs.fa_assembly.RAST.CDS.1175) or (bin38_SPAdes_re-assembly_contigs.fa_assembly.RAST.CDS.1843 and bin38_SPAdes_re-assembly_contigs.fa_assembly.RAST.CDS.1175)
   Rhea 12250, 12251; KEGG R03192; MetaNetX MNXR141983, MNXR105041

5. Acetyl-CoA:D-glucosamine-1-phosphate N-acetyltransferase, EC 2.3.1.157
   Acetyl-CoA + D-Glucosamine1-phosphate → CoA + H+ + N-Acetyl-D-glucosamine1-phosphate  (cytosol)
   Genes: bin38_SPAdes_re-assembly_contigs.fa_assembly.RAST.CDS.1857_mRNA and bin38_SPAdes_re-assembly_contigs.fa_assembly.RAST.CDS.1857
   Rhea 13728; KEGG R05332; MetaNetX MNXR138455, MNXR109490

6. UTP:N-acetyl-alpha-D-glucosamine-1-phosphate uridylyltransferase, EC 2.7.7.23
   UTP + N-Acetyl-D-glucosamine1-phosphate → PPi + UDP-N-acetylglucosamine  (cytosol)
   Genes: bin38_SPAdes_re-assembly_contigs.fa_assembly.RAST.CDS.1857_mRNA and bin38_SPAdes_re-assembly_contigs.fa_assembly.RAST.CDS.1857
   Rhea 13510, 13512; KEGG R00416; MetaNetX MNXR106519, MNXR138899

7. Phosphoenolpyruvate:UDP-N-acetyl-D-glucosamine 1-carboxyvinyl-transferase, EC 2.5.1.7
   UDP-N-acetylglucosamine + Phosphoenolpyruvate → Phosphate + UDP-N-acetylglucosamine enolpyruvate  (cytosol)
   Genes: bin38_SPAdes_re-assembly_contigs.fa_assembly.RAST.CDS.26 and bin38_SPAdes_re-assembly_contigs.fa_assembly.RAST.CDS.26_mRNA
   Rhea 18682, 18684; KEGG R00660; MetaNetX MNXR105032

8. UDP-N-acetyl-D-glucosamine:NAD+ 6-oxidoreductase, EC 1.1.1.136
   H2O + 2 NAD + UDP-N-acetylglucosamine ⇌ 2 NADH + 3 H+ + UDP-N-acetyl-D-glucosaminouronate  (cytosol)
   Genes: bin38_SPAdes_re-assembly_contigs.fa_assembly.RAST.CDS.818 and bin38_SPAdes_re-assembly_contigs.fa_assembly.RAST.CDS.818_mRNA
   Rhea 13326, 13328; KEGG R00421; MetaNetX MNXR138973, MNXR106521